A KEGG organism pathway
Organism: Nostoc sp. ATCC 53789 (Prokaryotes > Bacteria > Cyanobacteriota > Nostoc)
The steps and any description are KEGG's general ones. This genome's genes are matched to them by orthology.

Genes:
* GJB62_06990: AMP-binding protein [K01897; EC 6.2.1.3]
* GJB62_17230: long-chain-fatty-acid--CoA ligase [K01897; EC 6.2.1.3]
* GJB62_21205: aminotransferase class V-fold PLP-dependent enzyme [K00830; EC 2.6.1.44, 2.6.1.45, 2.6.1.51]
* GJB62_12175: NADP-dependent isocitrate dehydrogenase [K00031; EC 1.1.1.42]
* GJB62_08435: catalase [K03781; EC 1.11.1.6]
* GJB62_05100: superoxide dismutase [K04564; EC 1.15.1.1]
* GJB62_12150: superoxide dismutase [K04564; EC 1.15.1.1]
* GJB62_26130: superoxide dismutase [Fe] [K04564; EC 1.15.1.1]

The pathway described above: Peroxisome - Nostoc sp. ATCC 53789
KEGG pathway nost04146
Class: Cellular Processes > Transport and catabolism
